Folate metabolism in Escherichia coli KTE155
Subsystem of AGORA2 Escherichia coli KTE155, a genome-scale metabolic model of Escherichia coli KTE155, version 2.01. It holds 29 reactions and 32 genes.

- chorismate + L-glutamine → 4-amino-4-deoxychorismate + L-glutamate in the cytosol. 4-amino-4-deoxychorismate synthase (EC 2.6.1.85), encoded by 1182729.3.2167_22.peg or 1182729.3.3803_21.peg.
- 4-amino-4-deoxychorismate → 4-Aminobenzoate + H+ + Pyruvate in the cytosol. 4-aminobenzoate synthase (EC 4.1.3.38), encoded by 1182729.3.1105.peg.
- 2-Amino-4-hydroxy-6-hydroxymethyl-7,8-dihydropteridine + 4-Aminobenzoate → Dihydropteroate + H2O in the cytosol. dihydropteroate synthase (EC 2.5.1.15), encoded by (WP_000764731.1 or A319_RS04130) or WP_000445231.1.
- ATP + Dihydropteroate + L-glutamate → ADP + 7,8-Dihydrofolate + H+ + phosphate in the cytosol. dihydrofolate synthase (EC 6.3.2.12), encoded by 1182729.3.2738_11_19.peg.
- 7,8-Dihydrofolate + NADP+ ⇌ Folate + NADPH in the cytosol. dihydrofolate reductase (EC 1.5.1.3), encoded by A319_RS12020 or (WP_000624375.1 or A319_RS19090).
- 7,8-Dihydrofolate + H+ + NADPH ⇌ NADP+ + 5,6,7,8-Tetrahydrofolate in the cytosol. Dihydrofolate Reductase (EC 1.5.1.3), encoded by 1182729.3.475_12.peg.
- 5-formyltetrahydrofolate(2-) + L-glutamate ⇌ H+ + N-Formyl-L-glutamate + 5,6,7,8-Tetrahydrofolate in the cytosol. 5-Formyltetrahydrofolate:L-glutamate N-formiminotransferase, encoded by A319_RS03610 or WP_000004473.1.
- ATP + L-glutamate + 5,6,7,8-Tetrahydrofolate → ADP + H+ + phosphate + Tetrahydrofolyl-[Glu](2) in the cytosol. TetrahydrofolateL-glutamate gamma-ligase (ADP-forming) (EC 6.3.2.17), encoded by 1182729.3.2738_11_19.peg.
- 5-Formiminotetrahydrofolate + L-glutamate ⇌ N-Formimidoyl-L-glutamate + H+ + 5,6,7,8-Tetrahydrofolate in the cytosol. Glutamate formiminotransferase (EC 2.1.2.5) @ Glutamate formyltransferase, encoded by WP_000004473.1 or A319_RS03610.
- Glycine + NAD+ + 5,6,7,8-Tetrahydrofolate → CO2 + 5,10-Methylenetetrahydrofolate + NADH + Ammonium in the cytosol. Glycine Cleavage System (EC 2.1.2.10), encoded by WP_001028612.1 or A319_RS07450.
- 5-Methyltetrahydrofolate + NADP+ ⇌ 2 H+ + 5,10-Methylenetetrahydrofolate + NADPH in the cytosol. methylenetetrahydrofolate reductase NADPH2 (EC 1.5.1.20), encoded by A319_RS00335 or WP_000007523.1.
- 5,10-Methylenetetrahydrofolate + NADP+ ⇌ 5,10-Methenyltetrahydrofolate + NADPH in the cytosol. Methylenetetrahydrofolate Dehydrogenase (NADP) (EC 1.5.1.5), encoded by A319_RS14435 and A319_RS14435.
- 5-formyltetrahydrofolate(2-) + H+ ⇌ H2O + 5,10-Methenyltetrahydrofolate in the cytosol. aminomethyltransferase, encoded by WP_001028612.1 or A319_RS07450.
- H2O + 5,10-Methenyltetrahydrofolate ⇌ 10-Formyltetrahydrofolate + H+ in the cytosol. Methenyltetrahydrofolate Cyclohydrolase (EC 3.5.4.9), encoded by A319_RS14435 and A319_RS14435.
- 10-Formyltetrahydrofolate + ATP + 4 L-glutamate → 10-formyltetrahydrofolate-[Glu](5) + ADP + 3 H2O + H+ + phosphate in the cytosol. Folylpolyglutamate Synthetase (10Fthf) (EC 6.3.2.17), encoded by A319_RS08305 and A319_RS08305.
- 10-Formyltetrahydrofolate + H2O → Formate + H+ + 5,6,7,8-Tetrahydrofolate in the cytosol. formyltetrahydrofolate deformylase (EC 3.5.1.10), encoded by A319_RS15540 or WP_000555857.1.
- N2-Formyl-N1-(5-phospho-D-ribosyl)glycinamide + 2 H+ + 5,6,7,8-Tetrahydrofolate ⇌ N1-(5-Phospho-D-ribosyl)glycinamide + H2O + 5,10-Methenyltetrahydrofolate in the cytosol. rxn03005, encoded by WP_001028612.1 or A319_RS07450.
- 2-Amino-4-hydroxy-6-hydroxymethyl-7,8-dihydropteridine diphosphate + 4-Aminobenzoate → Dihydropteroate + Diphosphate in the cytosol. dihydropteroate synthase (EC 2.5.1.15), encoded by 1182729.3.3623.peg.
- 7,8-dihydroneopterin 3-triphosphate(4-) + 3 H2O → Dihydroneopterin + 2 H+ + 3 phosphate in the cytosol. alkaline phosphatase (Dihydroneopterin) (EC 3.1.3.1), encoded by A319_RS17670 or WP_000814403.1.
- Dihydroneopterin → 2-Amino-4-hydroxy-6-hydroxymethyl-7,8-dihydropteridine + glycolaldehyde in the cytosol. dihydroneopterin aldolase (EC 4.1.2.25), encoded by 1182729.3.3501_7.peg.
- 2-Amino-4-hydroxy-6-hydroxymethyl-7,8-dihydropteridine + ATP → 2-Amino-4-hydroxy-6-hydroxymethyl-7,8-dihydropteridine diphosphate + AMP + H+ in the cytosol. 2-amino-4-hydroxy-6-hydroxymethyldihydropteridine diphosphokinase (EC 2.7.6.3), encoded by 1182729.3.569.peg.
- meso-2,6-Diaminoheptanedioate + H2O + NADP+ ⇌ H+ + L-2-Amino-6-oxopimelate + NADPH + Ammonium in the cytosol. Meso-diaminopimelate D-dehydrogenase (EC 1.4.1.16), encoded by 1182729.3.3254.peg.
- 7,8-dihydroneopterin 3-triphosphate(4-) + H2O → Dihydroneopterin monophosphate + H+ + Diphosphate in the cytosol. Dihydroneopterin triphosphate pyrophosphatase (EC 3.6.1.-), no gene assigned.
- Dihydroneopterin monophosphate + H2O → Dihydroneopterin + phosphate in the cytosol. Dihydroneopterin monophosphate dephosphorylase (EC 3.6.1.-), no gene assigned.
- 5-formyltetrahydrofolate(2-) + ATP → ADP + 5,10-Methenyltetrahydrofolate + phosphate in the cytosol. 5-Formethyltetrahydrofolate Cyclo-Ligase (EC 6.3.3.2), encoded by A319_RS05455 or WP_000192748.1.
- GTP + H2O → Formamidopyrimidine nucleoside triphosphate in the cytosol. GTP 7, 8-8, 9-Dihydrolase (EC 3.5.4.16), encoded by A319_RS09125 or (WP_001065718.1 or A319_RS01645).
- Formamidopyrimidine nucleoside triphosphate + H2O → 2,5-Diaminopyrimidine nucleoside triphosphate + Formate + H+ in the cytosol. Formamidopyrimidine Nucleoside Triphosphate 7, 8-8, 9-Dihydrolase (EC 3.5.4.16), encoded by A319_RS09125 or (A319_RS01645 or WP_001065718.1).
- 2,5-Diaminopyrimidine nucleoside triphosphate → 2,5-Diamino-6-(5-triphosphoryl-3,4-trihydroxy-2-oxopentyl)- amino-4-oxopyrimidine in the cytosol. GTP 7, 8-8, 9-Dihydrolase (EC 3.5.4.16), encoded by A319_RS09125 or (A319_RS01645 or WP_001065718.1).
- 7,8-dihydroneopterin 3-triphosphate(4-) + H2O → 2,5-Diamino-6-(5-triphosphoryl-3,4-trihydroxy-2-oxopentyl)- amino-4-oxopyrimidine in the cytosol. 2-Amino-4-Hydroxy-6- (Erythro-1, 2, 3-Trihydroxypropyl) Dihydropteridine Triphosphate 7, 8-8, 9-Dihydrolase (EC 3.5.4.16), encoded by A319_RS09125 or (A319_RS01645 or WP_001065718.1).

Genes: A319_RS03610, WP_000004473.1, 1182729.3.1105.peg, 1182729.3.2167_22.peg, 1182729.3.3803_21.peg, A319_RS17670, WP_000814403.1, 1182729.3.3254.peg, A319_RS12020, WP_000624375.1, A319_RS19090, 1182729.3.475_12.peg, 1182729.3.2738_11_19.peg, 1182729.3.3501_7.peg, WP_000764731.1, A319_RS04130, WP_000445231.1, 1182729.3.3623.peg, WP_001028612.1, A319_RS07450, A319_RS08305, A319_RS05455, WP_000192748.1, A319_RS15540, WP_000555857.1, 1182729.3.569.peg, A319_RS00335, WP_000007523.1, A319_RS14435, A319_RS09125, WP_001065718.1, A319_RS01645